combine_halo_meta100_iML1515_gap_fill_with_core_biomass_without_missing_genes (Halo-GEM): (5Z)-dodecenoate biosynthesis II;(5Z)-dodecenoate biosynthesis I
Organism: an organism that the file does not name
5 reactions and 5 genes.

reaction | equation | compartment | EC | gene rule | PMID
5.3.3.14-RXN: trans-2-decenoyl-ACP isomerase;(2E)-dec-2-enoyl-[acp] isomerase;trans-2-decenoyl-[acyl-carrier-protein] isomerase;trans-2-decenoyl-[acyl-carrier protein] isomerase | O-(S-2E-decenoylpantetheine-4'-phosphoryl)-L-serine residue <-> Cis-delta-3-decenoyl-ACPs | cytosol | 5.3.3.14 | g2078 | -
RXN0-2141: (5Z)-3-oxo-dodec-5-enoyl-[acp] synthase;beta-keto-cis-Delta5-dodecenoyl-[acp] synthase | Cis-delta-3-decenoyl-ACPs + Malonyl-acyl-carrierprotein- + H+ -> Acyl carrier protein + CO2 + O-[S-3-oxo-(5Z-dodecenoylpantetheine)-4'-phosphoryl]-L-serine residue | cytosol | 2.3.1.179, 2.3.1.41 | g2077 | -
RXN0-2142: 3-oxo-cis-Delta5-dodecenoyl-[acp] reductase | NADPH + H+ + O-[S-3-oxo-(5Z-dodecenoylpantetheine)-4'-phosphoryl]-L-serine residue -> NADP+ + O-[S-(3R)-hydroxy-(5Z)-dodecenoylpantetheine-4'-phosphoryl]-L-serine residue | cytosol | 1.1.1.100 | g0321 | -
RXN0-2144: 3-hydroxy cis Delta5-dodecenoyl-[acp] dehydratase | O-[S-(3R)-hydroxy-(5Z)-dodecenoylpantetheine-4'-phosphoryl]-L-serine residue -> O-[S-(2E,5Z-dodecadienoylpantetheine)-4'-phosphoryl]-L-serine residue + H2O | cytosol | 4.2.1.59 | g2471 | -
RXN0-2145: cis-Delta5-dodecenoyl-[acp]:NAD+ oxidoreductase | NADH + H+ + O-[S-(2E,5Z-dodecadienoylpantetheine)-4'-phosphoryl]-L-serine residue -> Cis-Delta5-dodecenoyl-ACPs + NAD+ | cytosol | 1.3.1.9 | g0106 | -